AGORA2 Streptococcus agalactiae BSU450: Pentose and glucuronate interconversions
Organism: Streptococcus agalactiae BSU450
16 reactions and 22 genes.

reaction | equation | compartment | EC | gene rule | PMID
D-Arabinonate hydro-lyase | D-Arabinonate ⇌ 2-Dehydro-3-deoxy-D-xylonate + H2O | cytosol | - | WP_001270884.1 | -
L-arabinitol:NADP oxidoreductase | L-arabinitol + NADP+ ⇌ L-arabinose + H+ + NADPH | cytosol | 1.1.1.21 | SAG0094_RS112045 | -
L-arabinose isomerase | L-arabinose ⇌ L-Ribulose | cytosol | 5.3.1.4 | SAG0094_RS110870 or WP_001294263.1 or SAG0094_RS110700 | -
GDP-L-galactose phosphorylase | phosphate + GDP-L-galactose ⇌ D-galactopyranose 1-phosphate + GDP + H+ | cytosol | - | WP_001238957.1 | -
ATP:D-galacturonate 1-phosphotransferase | ATP + D-Galacturonate ⇌ ADP + D-Galacturonate 1-phosphate | cytosol | - | udk [WP_001227823.1] | -
glucuronate isomerase (D-glucuronate) | D-glucuronate ⇌ D-Fructuronate | cytosol | 5.3.1.12 | SAG0094_RS118080 or WP_000885296.1 | -
Mannonate oxidoreductase | D-Mannonate + NAD+ ⇌ D-Fructuronate + H+ + NADH | cytosol | 1.1.1.57 | SAG0094_RS118070 | -
glucuronate isomerase (D-galacturonate) | D-Galacturonate ⇌ D-Tagaturonate | cytosol | 5.3.1.12 | SAG0094_RS118080 or WP_000885296.1 | -
D-mannonate hydrolyase | D-Mannonate → 2-Dehydro-3-deoxy-D-gluconate + H2O | cytosol | 4.2.1.8 | WP_000426045.1 or SAG0094_RS118075 | -
2-dehydro-3-deoxygluconokinase | 2-Dehydro-3-deoxy-D-gluconate + ATP → 2-Dehydro-3-deoxy-D-gluconate 6-phosphate + ADP + H+ | cytosol | 2.7.1.178, 2.7.1.45 | SAG0094_RS118095 or SAG0094_RS113625 | -
L-ribulose-5-phosphate 3-epimerase | L-Ribulose 5-phosphate ⇌ L-Xylulose 5-phosphate | cytosol | 5.1.3.22, 5.-.-.- | 1154825.3.563_38.peg or 1154825.3.605_38.peg | -
L-ribulose-phosphate 4-epimerase | L-Ribulose 5-phosphate ⇌ D-xylulose 5-phosphate(2-) | cytosol | 5.1.3.4 | WP_001129979.1 or SAG0094_RS116360 | -
Rhamnulose-1-phosphate aldolase (xylulose-1-phosphate) | L-Xylulose 1-phosphate → Dihydroxyacetone phosphate + glycolaldehyde | cytosol | 4.1.2.19 | SAG0094_RS116305 | -
UDP galactose:undecaprenyl-phosphate galactose phosphotransferase | Undecaprenyl phosphate + UDP-D-galactose(2-) ⇌ alpha-D-Galactosyl-diphosphoundecaprenol + UMP | cytosol | - | SAG0094_RS119340 | -
UDP-glucose 4,6-hydro-lyase (UDP-4-dehydro-6-deoxy-D-glucose-forming) | UDPglucose ⇌ H2O + UDP-4-dehydro-6-deoxy-D-glucose | cytosol | - | SAG0094_RS118075 or WP_000426045.1 | -
xylose isomerase | aldehydo-D-xylose ⇌ D-xylulose | cytosol | 5.3.1.5 | QOR44_RS02235 [WP_000148892.1] or SAG0094_RS113990 | -

Genes: WP_001270884.1, SAG0094_RS112045, SAG0094_RS110870, WP_001294263.1, SAG0094_RS110700, SAG0094_RS118095, SAG0094_RS113625, WP_001238957.1, udk, SAG0094_RS118080, WP_000885296.1, SAG0094_RS118070, WP_000426045.1, SAG0094_RS118075, 1154825.3.563_38.peg, 1154825.3.605_38.peg, WP_001129979.1, SAG0094_RS116360, SAG0094_RS116305, SAG0094_RS119340, QOR44_RS02235, SAG0094_RS113990